A_ferroxidans_model (morganerobert/MEMOTE-scores-Microbacterium-sp.CGR1-Acidithiobacillus-ferroxidans): genome-scale metabolic model of an organism or community that the file does not name
File A_ferroxidans_model.xml in the GitHub repository morganerobert/MEMOTE-scores-Microbacterium-sp.CGR1-Acidithiobacillus-ferroxidans.

The model has 615 reactions, 573 metabolites and 0 genes. Metabolites by compartment: cytoplasm 508, periplasm 37, extracellular 28.
The model file names no subsystems; reactions are grouped by the subsystem or pathway that their identifiers have in BiGG, VMH, KEGG or MetaCyc, so a group may be only a fragment of its pathway.

Subsystems (reactions, genes):
- Reactions with no subsystem: 188, 0
- Cofactor and Prosthetic Group Biosynthesis: 70, 0
- Nucleotide Salvage Pathway: 43, 0
- Transport: 35, 0
- Exchange and demand reactions: 28, 0
- Cell Envelope Biosynthesis: 19, 0
- Arginine and proline metabolism: 18, 0
- Transport, Outer Membrane Porin: 15, 0
- Purine and Pyrimidine Biosynthesis: 15, 0
- Tyrosine, Tryptophan, and Phenylalanine Metabolism: 14, 0
- Glycolysis / Gluconeogenesis: 14, 0
- Valine, leucine, and isoleucine metabolism: 13, 0
- Threonine and Lysine Metabolism: 11, 0
- Lipopolysaccharide Biosynthesis / Recycling: 11, 0
- Alternate Carbon Metabolism: 10, 0
- Histidine metabolism: 9, 0
- Folate Metabolism: 8, 0
- Pentose phosphate pathway: 8, 0
- Inorganic Ion Transport and Metabolism: 6, 0
- Oxidative Phosphorylation: 6, 0
- Cysteine Metabolism: 6, 0
- Methionine Metabolism: 6, 0
- Transport, periplasmatic: 5, 0
- Citric Acid Cycle: 5, 0
- Membrane Lipid Metabolism: 4, 0
- Glycerophospholipid metabolism: 4, 0
- Alanine and Aspartate Metabolism: 3, 0
- Anaplerotic Reactions: 3, 0
- Purine synthesis: 3, 0
- Glycine and Serine Metabolism: 3, 0
- Transport, Outer Membrane: 2, 0
- Transport, Inner Membrane: 2, 0
- Fructose and mannose metabolism: 2, 0
- Glyoxylate Metabolism: 2, 0
- Glutamate metabolism: 2, 0
- Methane metabolism: 1, 0
- Biomass and maintenance functions: 1, 0
- Pyruvate metabolism: 1, 0
- ROS Detoxification: 1, 0
- Calvin cycle/Pentose phosphate pathway: 1, 0
- COA SYNTHESIS: 1, 0
- Vitamin B12 metabolism: 1, 0
- Butanoate metabolism: 1, 0
- Nucleotides: 1, 0
- Galactose metabolism: 1, 0
- Glyoxylate and dicarboxylate metabolism: 1, 0
- Glycine, serine, alanine, and threonine metabolism: 1, 0
- Respiration: 1, 0
- Energy Production and Conversion: 1, 0
- Lysine metabolism: 1, 0
- Methionine and cysteine metabolism: 1, 0
- NAD Metabolism: 1, 0
- Vitamin B6 metabolism: 1, 0
- Riboflavin metabolism: 1, 0
- Thiamine metabolism: 1, 0
- Phenylalanine, tyrosine and tryptophan biosynthesis: 1, 0
- Vitamins & Cofactor Biosynthesis: 1, 0

Biomass reaction Afe biomass objective function (mc507) - WT - with 139 GAM estimate: 0.26 L-Glutamate + 139 H2O + 139.1 ATP + 2e-05 S-Adenosyl-L-methionine + 0.27 L-Aspartate + 0.00019 NAD + 2e-05 Chorismate + 0.26 L-Glutamine + 0.28 L-Arginine + 0.00358 Putrescine + 0.00073 Spermidine + 3e-05 Acetyl-CoA + 2e-05 Glutathione + 1e-05 Succinyl-CoA + 2e-05 Siroheme + 2e-05 Heme_O + 4e-05 NADPH + 2e-05 CoA + 1e-05 NADP + 2e-05 FAD + 2e-05 Tetrahydrofolate + 2e-05 5,10-Methylenetetrahydrofolate + 2e-05 5-Methyltetrahydrofolate + 2e-05 10-Formyltetrahydrofolate + 2e-05 Thiamine_diphosphate + 2e-05 CoQH2 + 2e-05 Pyridoxal_phosphate + 2e-05 Protoheme + 1e-05 Undecaprenyl_diphosphate + 2e-05 Riboflavin + 0.094 UTP + 0.14 GTP + 0.13 CTP + 0.015 dATP + 0.015 dTTP + 0.022 dGTP + 0.022 dCTP + 0.046 K + 0.14 Na + 0.24 Mg + 0.087 Ca + 0.067 Fe2 + 0.067 Fe3 + 0.001 Cu2 + 0.03 Mn2 + 0.002 Zn2 + 0.09 Sulfate + 0.024 Lipopolysaccharide-AFE + 0.07 Phospholipid-AFE + 0.013 Two disacharide linked murein units, pentapeptide crosslinked tetrapeptide (A2pm->D-ala) (middle of chain) + 0.15 Glycogen + 0.17 L-Methionine + 0.33 L-Lysine + 0.24 L-Histidine + 0.26 L-Threonine + 0.66 L-Alanine + 0.23 L-Serine + 0.55 Glycine + 0.18 L-Phenylalanine + 0.14 L-Tyrosine + 0.41 L-Valine + 0.29 L-Isoleucine + 0.51 L-Leucine + 0.27 L-Proline + 0.27 L-Asparagine => 139 H+ + 139 Orthophosphate + 139 ADP + BIOMASS + 0.531 Pyrophosphate